Lysine degradation in Clostridium saccharolyticum (strain ATCC 35040 / DSM 2544 / NRCC 2533 / WM1)
Subsystem of Path2Models BMID000000141057, a genome-scale metabolic model of Clostridium saccharolyticum (strain ATCC 35040 / DSM 2544 / NRCC 2533 / WM1). It holds 10 reactions and 7 genes.
The model assigns no subsystems; reactions are grouped by the KEGG pathway of their KEGG reaction, so a group may be only a fragment of its pathway. Arrows are two-way because the pipeline did not curate directions.

reaction | equation | compartment | EC | gene rule | PMID
MNXR15177_i: D-Lysine:2-oxocarboxylate aminotransferase | a 2-oxocarboxylate + D-lysinium(1+) <-> a D-amino acid + 6-amino-2-oxohexanoic acid zwitterion | intracellular | 2.6.1.21 | Closa_1219 | -
MNXR4762_i: N6-(L-1,3-Dicarboxypropyl)-L-lysine:NADP+ oxidoreductase (L-lysine-forming) | H2O + L-saccharopine + NADP(+) <-> H(+) + 2-oxoglutarate + NADPH + L-lysinium(1+) | intracellular | 1.5.1.7, 1.5.1.8 | Closa_0376 | -
MNXR4761_i: N6-(L-1,3-Dicarboxypropyl)-L-lysine:NAD+ oxidoreductase (L-lysine-forming) | H2O + L-saccharopine + NAD(+) <-> H(+) + NADH(2-) + 2-oxoglutarate + L-lysinium(1+) | intracellular | 1.5.1.7 | Closa_0376 | -
MNXR3345_i: L-Lysine 2,3-aminomutase | L-lysinium(1+) <-> (3S)-3,6-diammoniohexanoate | intracellular | 5.4.3.2 | Closa_2267 or MetaCyc_GHTP_2327_MONOMER | -
MNXR6765_i: (3S)-3,6-Diaminohexanoate 5,6-aminomutase | (3S)-3,6-diammoniohexanoate <-> (3S,5S)-3,5-diammoniohexanoate | intracellular | 5.4.3.3 | - | -
MNXR7279_i: L-erythro-3,5-diaminohexanoate:NAD+ oxidoreductase (deaminating) | H(+) + NADH(2-) + NH4(+) + (5S)-5-amino-3-oxohexanoic acid zwitterion <-> (3S,5S)-3,5-diammoniohexanoate + H2O + NAD(+) | intracellular | 1.4.1.11, 1.4.1.- | - | -
MNXR410_i: Butanoyl-CoA:(acceptor) 2,3-oxidoreductase | H(+) + NADH(2-) + crotonoyl-CoA(4-) <-> butanoyl-CoA + NAD(+) | intracellular | 1.3.1.44, 1.3.8.1, 1.3.99.2 | Closa_3930 | -
MNXR32776_i: N6-(L-1,3-Dicarboxypropyl)-L-lysine:NAD+ oxidoreductase | H2O + L-saccharopine + NAD(+) <-> H(+) + NADH(2-) + allysine zwitterion + L-glutamate | intracellular | 1.5.1.9 | MetaCyc_GHTP_399_MONOMER | -
MNXR1863_i: (S)-3-Hydroxybutanoyl-CoA hydro-lyase | H2O + crotonoyl-CoA(4-) <-> (S)-3-hydroxybutanoyl-CoA(4-) | intracellular | 4.2.1.-, 4.2.1.116, 4.2.1.17, 4.2.1.55 | MetaCyc_GHTP_4011_MONOMER | -
MNXR8615_i: L-3-Aminobutyryl-CoA ammonia-lyase | NH4(+) + crotonoyl-CoA(4-) <-> L-3-aminobutanoyl-CoA(3-) | intracellular | 4.3.1.14 | - | -

Genes: Closa_0376, Closa_1219, Closa_2267, MetaCyc_GHTP_2327_MONOMER, Closa_3930, MetaCyc_GHTP_4011_MONOMER, MetaCyc_GHTP_399_MONOMER